One subsystem of SRR9220233.asm1 (Gibbons-Lab/2021_microbiome_course_data), a genome-scale metabolic model of an organism or community that the file does not name: 160 reactions and 129 genes (part 1 of 2).
The model file names no subsystems; reactions are grouped by the subsystem or pathway that their identifiers have in BiGG, VMH, KEGG or MetaCyc, so a group may be only a fragment of its pathway.

reaction | equation | compartment | EC | gene rule | PMID
2 Phosphoglycolate transport inout via proton symport | 2-Phosphoglycolate [extracellular space] + H+ [extracellular space] <=> 2-Phosphoglycolate [cytosol] + H+ [cytosol] | several | - | - | -
3 methylbutanoic acid transport H symport | 3 methylbutanoic acid [cytosol] + H+ [cytosol] <=> 3 methylbutanoic acid [extracellular space] + H+ [extracellular space] | several | - | - | -
MNXR68734 | 4-Hydroxy-benzyl alcohol [extracellular space] <=> 4-Hydroxy-benzyl alcohol [cytosol] | several | - | - | -
Trans-4-Hydroxy-L-proline transport (transport mechanism unknown - evidence from biolog data) | Trans 4 Hydroxy L proline [extracellular space] <=> Trans 4 Hydroxy L proline [cytosol] | several | - | - | -
5-Dehydro-D-gluconate transport (transport mechanism unknown - evidence from biolog data) | 5-Dehydro-D-gluconate [extracellular space] <=> 5-Dehydro-D-gluconate [cytosol] | several | - | - | -
Acetoacetate transport (transport mechanism unknown - evidence from biolog data) | Acetoacetate [extracellular space] <=> Acetoacetate [cytosol] | several | - | - | -
N-Acetyl-D-glucosamine transport via PEP:Pyr PTS | N-Acetyl-D-glucosamine [extracellular space] + Phosphoenolpyruvate [cytosol] => N-Acetyl-D-glucosamine 6-phosphate [cytosol] + Pyruvate [cytosol] | several | - | k141_20_126 or k141_20_329 or (k141_20_126 and k141_20_329) | -
Galactose transport via PTS | D-Galactose [extracellular space] + Phosphoenolpyruvate [cytosol] <=> D-Galactose 6-phosphate [cytosol] + Pyruvate [cytosol] | several | - | k141_20_329 | -
L-alanine transport via ABC system | L-Alanine [extracellular space] + ATP [cytosol] + H2O [cytosol] => ADP [cytosol] + L-Alanine [cytosol] + H+ [cytosol] + Phosphate [cytosol] | several | - | k141_12_126 or k141_12_127 or k141_12_347 or k141_8_2 or k141_8_3 or (k141_20_28 and k141_20_29 and k141_20_30 and k141_20_31) | -
Arbutin transport via PEPPyr PTS | Arbutin [extracellular space] + Phosphoenolpyruvate [cytosol] => Arbutin 6-phosphate [cytosol] + Pyruvate [cytosol] | several | - | k141_20_329 or (k141_20_126 and k141_20_329) | -
L-arabinose transport via ABC system | L-Arabinose [extracellular space] + ATP [cytosol] + H2O [cytosol] => ADP [cytosol] + L-Arabinose [cytosol] + H+ [cytosol] + Phosphate [cytosol] | several | 3.6.3.17 | k141_14_2 and k141_8_7 and k141_9_21 | -
L-arabinose transport via proton symport | L-Arabinose [extracellular space] + H+ [extracellular space] => L-Arabinose [cytosol] + H+ [cytosol] | several | - | k141_17_225 or k141_8_8 | -
L-ascorbate transport via PEP:Pyr PTS | L-Ascorbate [extracellular space] + Phosphoenolpyruvate [cytosol] => L-ascorbate-6-phosphate [cytosol] + Pyruvate [cytosol] | several | - | k141_20_329 and k141_20_333 | -
L-aspartate transport via ABC system | L-Aspartate [extracellular space] + ATP [cytosol] + H2O [cytosol] => ADP [cytosol] + L-Aspartate [cytosol] + H+ [cytosol] + Phosphate [cytosol] | several | 3.6.3.21 | k141_12_126 or k141_12_127 or k141_12_347 or k141_8_2 or k141_8_3 or (k141_10_17 and k141_12_128) or (k141_12_126 and k141_12_127) | -
Beta Alanine transport in via proton symport | Beta-Alanine [extracellular space] + H+ [extracellular space] => Beta-Alanine [cytosol] + H+ [cytosol] | several | - | k141_14_16 | -
Biotin ABC transporter | ATP [cytosol] + Biotin [extracellular space] + H2O [cytosol] => ADP [cytosol] + Biotin [cytosol] + H+ [cytosol] + Phosphate [cytosol] | several | - | k141_12_157 and k141_12_548 | -
Calcium efflux  via ABC system | ATP [cytosol] + Calcium [cytosol] + H2O [cytosol] => ADP [cytosol] + Calcium [extracellular space] + H+ [cytosol] + Phosphate [cytosol] | several | 3.6.3.8 | k141_4_3 | -
Cadmium transport out via ABC system | ATP [cytosol] + Cadmium [cytosol] + H2O [cytosol] => ADP [cytosol] + Cadmium [extracellular space] + H+ [cytosol] + Phosphate [cytosol] | several | 3.6.3.3, 3.6.3.46 | k141_18_22 or k141_20_463 | -
Cellobiose transport via ATP transporter | ATP [cytosol] + Cellobiose [extracellular space] + H2O [cytosol] => ADP [cytosol] + Cellobiose [cytosol] + H+ [cytosol] + Phosphate [cytosol] | several | - | (k141_20_193 and k141_20_194) or (k141_20_191 and k141_20_194 and k141_20_195) | -
Choline transport via ABC system | ATP [cytosol] + Choline [extracellular space] + H2O [cytosol] => ADP [cytosol] + Choline [cytosol] + H+ [cytosol] + Phosphate [cytosol] | several | - | k141_12_392 or k141_17_75 | -
L-cysteine transport via ABC system | ATP [cytosol] + L-Cysteine [extracellular space] + H2O [cytosol] => ADP [cytosol] + L-Cysteine [cytosol] + H+ [cytosol] + Phosphate [cytosol] | several | 3.6.3.21 | k141_12_126 or k141_12_127 or k141_12_347 or k141_8_2 or k141_8_3 or (k141_12_126 and k141_8_3) | -
D-alanine transport via proton symport | D-Alanine [extracellular space] + H+ [extracellular space] => D-Alanine [cytosol] + H+ [cytosol] | several | - | k141_20_426 or k141_20_434 | -
Dextrin transport in via proton symport | Dextrin [extracellular space] + H+ [extracellular space] => Dextrin [cytosol] + H+ [cytosol] | several | - | - | -
Dipeptide transport via ABC system  ala asp | Ala L asp L [extracellular space] + ATP [cytosol] + H2O [cytosol] => ADP [cytosol] + Ala L asp L [cytosol] + H+ [cytosol] + Phosphate [cytosol] | several | - | k141_17_118 and k141_17_92 and k141_20_194 | -
Dipeptide transport via ABC system  gly glu | ATP [cytosol] + Gly glu L [extracellular space] + H2O [cytosol] => ADP [cytosol] + Gly glu L [cytosol] + H+ [cytosol] + Phosphate [cytosol] | several | - | k141_17_118 and k141_17_92 and k141_20_194 | -
Dipeptide transport via ABC system  met ala | ATP [cytosol] + H2O [cytosol] + Met L ala L C8H16N2O3S [extracellular space] => ADP [cytosol] + H+ [cytosol] + Met L ala L C8H16N2O3S [cytosol] + Phosphate [cytosol] | several | - | k141_17_118 and k141_17_92 and k141_20_194 | -
Dipeptide transport via ABC system  gly asp | ATP [cytosol] + Gly asp L [extracellular space] + H2O [cytosol] => ADP [cytosol] + Gly asp L [cytosol] + H+ [cytosol] + Phosphate [cytosol] | several | - | k141_17_118 and k141_17_92 and k141_20_194 | -
Dipeptide transport via ABC system  gly pro L | ATP [cytosol] + Gly pro L C7H12N2O3 [extracellular space] + H2O [cytosol] => ADP [cytosol] + Gly pro L C7H12N2O3 [cytosol] + H+ [cytosol] + Phosphate [cytosol] | several | - | k141_17_118 and k141_17_92 and k141_20_194 | -
Dipeptide transport via ABC system  cgly | ATP [cytosol] + Cys Gly [extracellular space] + H2O [cytosol] => ADP [cytosol] + Cys Gly [cytosol] + H+ [cytosol] + Phosphate [cytosol] | several | - | k141_17_118 and k141_17_92 and k141_20_194 | -
Dipeptide transport via ABC system  ala glu | Ala L glu L [extracellular space] + ATP [cytosol] + H2O [cytosol] => ADP [cytosol] + Ala L glu L [cytosol] + H+ [cytosol] + Phosphate [cytosol] | several | - | k141_17_118 and k141_17_92 and k141_20_194 | -
Dipeptide transport via ABC system  gly asn | ATP [cytosol] + Gly asn L [extracellular space] + H2O [cytosol] => ADP [cytosol] + Gly asn L [cytosol] + H+ [cytosol] + Phosphate [cytosol] | several | - | k141_17_118 and k141_17_92 and k141_20_194 | -
5-Deoxy-D-ribose transport by diffusion | 5'-deoxyribose [cytosol] => 5'-deoxyribose [extracellular space] | several | - | - | -
D-serine transport via proton symport | H+ [extracellular space] + D-Serine [extracellular space] => H+ [cytosol] + D-Serine [cytosol] | several | - | k141_20_426 or k141_20_434 | -
1-deoxy-d-xyluose transport | 1-deoxy-D-xylulose [extracellular space] <=> 1-deoxy-D-xylulose [periplasm] | several | - | - | -
Iron (II) transport via ABC system | ATP [cytosol] + Fe2+ [extracellular space] + H2O [cytosol] => ADP [cytosol] + Fe2+ [cytosol] + H+ [cytosol] + Phosphate [cytosol] | several | - | k141_12_170 or k141_12_231 or k141_12_494 | -
Iron (III) transport via ABC system | ATP [cytosol] + Iron (Fe3+) [extracellular space] + H2O [cytosol] => ADP [cytosol] + Iron (Fe3+) [cytosol] + H+ [cytosol] + Phosphate [cytosol] | several | 3.6.3.30 | k141_12_324 or k141_14_86 or k141_17_75 or k141_20_281 or k141_20_306 | -
Ferric iron uptake, plasma membrane | Iron (Fe3+) [extracellular space] <=> Iron (Fe3+) [cytosol] | several | - | k141_20_416 | -
Iron  III  dicitrate transport via ABC system | ATP [cytosol] + 2 Citrate [extracellular space] + Iron (Fe3+) [extracellular space] + H2O [cytosol] => ADP [cytosol] + 2 Citrate [cytosol] + Iron (Fe3+) [cytosol] + H+ [cytosol] + Phosphate [cytosol] | several | - | k141_12_231 | -
D-fructose transport via PEP:Pyr PTS | D-Fructose [extracellular space] + Phosphoenolpyruvate [cytosol] => D-Fructose 1-phosphate [cytosol] + Pyruvate [cytosol] | several | - | k141_20_329 or k141_20_333 or (k141_20_329 and k141_20_335) | -
Galactitol transport via PEP:Pyr PTS | Galactitol [extracellular space] + Phosphoenolpyruvate [cytosol] => Galactitol 1-phosphate [cytosol] + Pyruvate [cytosol] | several | - | k141_20_329 | -
D-galactose transport via ABC system | ATP [cytosol] + D-Galactose [extracellular space] + H2O [cytosol] => ADP [cytosol] + D-Galactose [cytosol] + H+ [cytosol] + Phosphate [cytosol] | several | 3.6.3.17 | k141_12_138 or (k141_19_27 and k141_19_28) | -
D galactose transport in via proton symport | D-Galactose [extracellular space] + H+ [extracellular space] => D-Galactose [cytosol] + H+ [cytosol] | several | - | k141_7_35 | -
D-glucosamine transport via PEP:Pyr PTS | D-Glucosamine [extracellular space] + Phosphoenolpyruvate [cytosol] => D-Glucosamine 6-phosphate [cytosol] + Pyruvate [cytosol] | several | - | k141_20_126 or k141_20_329 | -
D gluconate transport via proton symport | D Gluconate [extracellular space] + H+ [extracellular space] => D Gluconate [cytosol] + H+ [cytosol] | several | - | k141_20_297 | -
D-gluconate transport via proton symport, reversible | D-Gluconate [extracellular space] + H+ [extracellular space] => D-Gluconate [cytosol] + H+ [cytosol] | several | - | k141_20_297 | -
D-glucose transport via ABC system | ATP [cytosol] + D-Glucose [extracellular space] + H2O [cytosol] => ADP [cytosol] + D-Glucose [cytosol] + H+ [cytosol] + Phosphate [cytosol] | several | 3.6.3.17 | (k141_19_27 and k141_19_28) or (k141_8_7 and k141_9_21) or (k141_10_9 and k141_15_36 and k141_20_386) or (k141_10_9 and k141_12_4 and k141_7_20 and k141_8_7) | -
D-glucose transport via PEP:Pyr PTS | D-Glucose [extracellular space] + Phosphoenolpyruvate [cytosol] => D-Glucose 6-phosphate [cytosol] + Pyruvate [cytosol] | several | - | k141_20_126 or k141_20_329 or (k141_20_126 and k141_20_329) | -
L-glutamine transport via ABC system | ATP [cytosol] + L-Glutamine [extracellular space] + H2O [cytosol] => ADP [cytosol] + L-Glutamine [cytosol] + H+ [cytosol] + Phosphate [cytosol] | several | 3.6.3.21 | k141_12_126 or k141_12_127 or k141_12_347 or k141_12_46 or k141_8_2 or k141_8_3 or (k141_12_126 and k141_12_127) or (k141_12_129 and k141_12_46) or (k141_12_32 and k141_20_6 and k141_8_5) or (k141_10_17 and k141_12_128 and k141_12_129 and k141_12_32) or (k141_12_127 and k141_12_31 and k141_12_32 and k141_12_34) | -
Glucan transport via ATP transporter | ATP [cytosol] + Beta-1,3/1,4-glucan (Barley, n=6, Glc beta1->3,4 Glc) [extracellular space] + H2O [cytosol] => ADP [cytosol] + Beta-1,3/1,4-glucan (Barley, n=6, Glc beta1->3,4 Glc) [cytosol] + H+ [cytosol] + Phosphate [cytosol] | several | - | k141_12_259 and k141_20_194 and k141_20_195 | -
Glucan transport via ATP transporter | ATP [cytosol] + Beta-1,3/1,4-glucan (Barley, n=4, Glc beta1->3,4 Glc) [extracellular space] + H2O [cytosol] => ADP [cytosol] + Beta-1,3/1,4-glucan (Barley, n=4, Glc beta1->3,4 Glc) [cytosol] + H+ [cytosol] + Phosphate [cytosol] | several | - | k141_12_259 and k141_20_194 and k141_20_195 | -
L-glutamate transport via ABC system | ATP [cytosol] + L-Glutamate [extracellular space] + H2O [cytosol] => ADP [cytosol] + L-Glutamate [cytosol] + H+ [cytosol] + Phosphate [cytosol] | several | 3.6.3.21 | k141_12_126 or k141_12_127 or k141_12_347 or k141_8_2 or k141_8_3 or (k141_10_17 and k141_12_128) or (k141_12_126 and k141_12_127) | -
Glycine betaine transport via ABC system | ATP [cytosol] + Glycine betaine [extracellular space] + H2O [cytosol] => ADP [cytosol] + Glycine betaine [cytosol] + H+ [cytosol] + Phosphate [cytosol] | several | - | k141_12_392 or k141_12_542 or k141_17_75 or (k141_12_542 and k141_17_24) or (k141_17_23 and k141_17_24) | -
Sn-Glycerol 3-phosphate transport via ABC system | ATP [cytosol] + Glycerol 3-phosphate [extracellular space] + H2O [cytosol] => ADP [cytosol] + Glycerol 3-phosphate [cytosol] + H+ [cytosol] + Phosphate [cytosol] | several | 3.6.3.20 | (k141_10_9 and k141_20_385 and k141_20_44) or (k141_19_35 and k141_20_385 and k141_20_388) | -
Glycine transport via ABC system | ATP [cytosol] + Glycine [periplasm] + H2O [cytosol] => ADP [cytosol] + Glycine [cytosol] + H+ [cytosol] + Phosphate [cytosol] | several | - | (k141_12_128 and k141_12_32 and k141_20_7) or (k141_20_28 and k141_20_29 and k141_20_30 and k141_20_31) | -
Glutathione transport | ATP [cytosol] + Reduced glutathione [extracellular space] + H2O [cytosol] => ADP [cytosol] + Reduced glutathione [cytosol] + H+ [cytosol] + Phosphate [cytosol] | several | - | k141_17_118 or (k141_12_126 and k141_12_127) or (k141_12_126 and k141_8_3) or (k141_17_118 and k141_17_90) or (k141_17_118 and k141_17_89 and k141_17_90) | -
H2s transport (diffusion) | Hydrogen sulfide [cytosol] <=> Hydrogen sulfide [extracellular space] | several | - | none (spontaneous) | -
L-histidine transport via ABC system | ATP [cytosol] + H2O [cytosol] + L-Histidine [extracellular space] => ADP [cytosol] + H+ [cytosol] + L-Histidine [cytosol] + Phosphate [cytosol] | several | 3.6.3.21 | k141_12_126 or k141_12_127 or k141_12_131 or k141_12_347 or k141_20_6 or k141_8_2 or k141_8_3 | -
L histidine reversible transport via proton symport | H+ [extracellular space] + L-Histidine [extracellular space] => H+ [cytosol] + L-Histidine [cytosol] | several | - | k141_14_16 | -
Hydroxymethl pyrimidine phosphate ABC transport | 4-Amino-5-hydroxymethyl-2-methylpyrimidine [extracellular space] + ATP [cytosol] + H2O [cytosol] => 4-Amino-5-hydroxymethyl-2-methylpyrimidine [cytosol] + ADP [cytosol] + H+ [cytosol] + Phosphate [cytosol] | several | - | k141_12_535 and k141_12_536 | -
Hydroquinone transport inout via proton symport | H+ [extracellular space] + Hydroquinone [extracellular space] <=> H+ [cytosol] + Hydroquinone [cytosol] | several | - | - | -
L-isoleucine transport via ABC system | ATP [cytosol] + H2O [cytosol] + L-Isoleucine [extracellular space] => ADP [cytosol] + H+ [cytosol] + L-Isoleucine [cytosol] + Phosphate [cytosol] | several | - | k141_12_126 or k141_12_127 or k141_12_347 or k141_8_2 or k141_8_3 or (k141_20_28 and k141_20_29 and k141_20_30 and k141_20_31) | -
L isoleucine reversible transport via proton symport | H+ [extracellular space] + L-Isoleucine [extracellular space] => H+ [cytosol] + L-Isoleucine [cytosol] | several | - | k141_12_195 or (k141_12_195 and k141_12_196) | -
Myo-Inositol transport (transport mechanism unknown - evidence from biolog data) | Myo-Inositol [extracellular space] <=> Myo-Inositol [cytosol] | several | - | - | -
Inositol transport in via ABC transport | ATP [cytosol] + H2O [cytosol] + Myo-Inositol [extracellular space] => ADP [cytosol] + H+ [cytosol] + Myo-Inositol [cytosol] + Phosphate [cytosol] | several | - | k141_10_9 and k141_19_28 and k141_7_19 | -
Inositol transport in via proton symport | H+ [extracellular space] + Myo-Inositol [extracellular space] => H+ [cytosol] + Myo-Inositol [cytosol] | several | - | k141_17_99 | -
Lactose transport via ABC system (import) | ATP [cytosol] + H2O [cytosol] + Lactose [extracellular space] => ADP [cytosol] + H+ [cytosol] + Lactose [cytosol] + Phosphate [cytosol] | several | - | (k141_20_191 and k141_20_195) or (k141_8_7 and k141_9_21) or (k141_9_21 and k141_9_22) | -
Cysteate transport via ABC system | L-Cysteate [extracellular space] + ATP [cytosol] + H2O [cytosol] => L-Cysteate [cytosol] + ADP [cytosol] + H+ [cytosol] + Phosphate [cytosol] | several | - | k141_20_71 | -
L-leucine transport via ABC system | ATP [cytosol] + H2O [cytosol] + L-Leucine [extracellular space] => ADP [cytosol] + H+ [cytosol] + L-Leucine [cytosol] + Phosphate [cytosol] | several | - | k141_12_126 or k141_12_127 or k141_12_347 or k141_8_2 or k141_8_3 or (k141_20_28 and k141_20_29 and k141_20_30 and k141_20_31) | -
L leucine reversible transport via proton symport | H+ [extracellular space] + L-Leucine [extracellular space] => H+ [cytosol] + L-Leucine [cytosol] | several | - | k141_12_195 or k141_12_22 or (k141_12_195 and k141_12_196) | -
Lipoate transport via proton symport | H+ [extracellular space] + Lipoate [extracellular space] => H+ [cytosol] + Lipoate [cytosol] | several | - | k141_18_51 | -
Laminoribiose transport via ABC-transporter | ATP [cytosol] + H2O [cytosol] + Laminaribiose [extracellular space] => ADP [cytosol] + H+ [cytosol] + Laminaribiose [cytosol] + Phosphate [cytosol] | several | - | (k141_19_27 and k141_19_28) or (k141_20_191 and k141_20_194 and k141_20_195) | -
MALTHPabc | ATP [cytosol] + H2O [cytosol] + Maltoheptaose [extracellular space] => ADP [cytosol] + H+ [cytosol] + Maltoheptaose [cytosol] + Phosphate [cytosol] | several | - | k141_10_9 and k141_15_36 and k141_20_386 | -
Maltohexaose transport via ABC system | ATP [cytosol] + H2O [cytosol] + Maltohexaose [extracellular space] => ADP [cytosol] + H+ [cytosol] + Maltohexaose [cytosol] + Phosphate [cytosol] | several | - | k141_10_9 and k141_19_27 and k141_19_28 | -
Maltotriose transport via ABC system | ATP [cytosol] + H2O [cytosol] + Maltotriose [extracellular space] => ADP [cytosol] + H+ [cytosol] + Maltotriose [cytosol] + Phosphate [cytosol] | several | 3.6.3 | k141_19_27 or (k141_19_27 and k141_19_28) or (k141_10_9 and k141_19_27 and k141_19_28) | -
Maltose transport via ABC system | ATP [cytosol] + H2O [cytosol] + Maltose [extracellular space] => ADP [cytosol] + H+ [cytosol] + Maltose [cytosol] + Phosphate [cytosol] | several | 3.6.3.19 | k141_10_9 or k141_19_27 or (k141_11_7 and k141_20_443) or (k141_19_27 and k141_19_28) or (k141_8_7 and k141_9_21) or (k141_10_9 and k141_15_36 and k141_20_386) or (k141_10_9 and k141_12_4 and k141_7_20 and k141_8_7) | -
Maltose transport via PEP:Pyr PTS | Maltose [extracellular space] + Phosphoenolpyruvate [cytosol] => Maltose 6'-phosphate [cytosol] + Pyruvate [cytosol] | several | - | k141_20_126 or k141_20_329 or (k141_20_126 and k141_20_329) | -
D-Malate transport (transport mechanism unknown - evidence from biolog data) | D-Malate [extracellular space] <=> D-Malate [cytosol] | several | - | - | -
Mannobiose transport via ABC transporter | ATP [cytosol] + H2O [cytosol] + Mannobiose (beta-1,4) [extracellular space] => ADP [cytosol] + H+ [cytosol] + Mannobiose (beta-1,4) [cytosol] + Phosphate [cytosol] | several | - | (k141_20_193 and k141_20_194) or (k141_17_92 and k141_20_193 and k141_20_194) | -
Mannotriose transport via ABC transporter | ATP [cytosol] + H2O [cytosol] + Mannotriose (beta-1,4) [extracellular space] => ADP [cytosol] + H+ [cytosol] + Mannotriose (beta-1,4) [cytosol] + Phosphate [cytosol] | several | - | k141_20_193 and k141_20_194 | -

Subsystem: Transport